SRR9219969.asm1 (Gibbons-Lab/2021_microbiome_course_data): Metabolite Repair
Organism: an organism or community that the file does not name
8 reactions and 2 genes.
The model file names no subsystems; reactions are grouped by the subsystem or pathway that their identifiers have in BiGG, VMH, KEGG or MetaCyc, so a group may be only a fragment of its pathway.

- H2O + NADH -> (R)-NADHX in the cytosol. NADH hydratase, encoded by k141_167_121 (can also be spontaneous).
- Adenosine 5'-(3-{5-[(2S)-5-carbamoyl-2-hydroxy-3,4-dihydropyridin-1-yl]-5-deoxy-?-D-ribofuranosyl} dihydrogen diphosphate) <-> (R)-NADHX in the cytosol. NADHX epimerase, encoded by k141_165_31.
- H2O + NADH -> Adenosine 5'-(3-{5-[(2S)-5-carbamoyl-2-hydroxy-3,4-dihydropyridin-1-yl]-5-deoxy-?-D-ribofuranosyl} dihydrogen diphosphate) in the cytosol. NADH hydratase, encoded by k141_167_121 (can also be spontaneous).
- ADP + Adenosine 5'-(3-{5-[(2S)-5-carbamoyl-2-hydroxy-3,4-dihydropyridin-1-yl]-5-deoxy-?-D-ribofuranosyl} dihydrogen diphosphate) -> AMP + H+ + NADH + Phosphate in the cytosol. NADHX dehydratase, encoded by k141_165_31.
- H2O + NADPH -> (R)-NADPHX in the cytosol. NADPH hydratase, encoded by k141_167_121 (can also be spontaneous).
- (R)-NADPHX <-> (S)-NADPHX in the cytosol. NADPHX epimerase, encoded by k141_165_31.
- ADP + (S)-NADPHX -> AMP + H+ + NADPH + Phosphate in the cytosol. NADPHX dehydratase, encoded by k141_165_31.
- H2O + NADPH -> (S)-NADPHX in the cytosol. NADPH hydratase, encoded by k141_167_121 (can also be spontaneous).

Genes: k141_167_121, k141_165_31